filtered-Reactions.tbl (DriesClose/Validation-PaRMMoSaHN): pyrimidine deoxyribonucleosides degradation
Organism: an organism or community that the file does not name
3 reactions and 2 genes.

reaction | equation | compartment | EC | gene rule | PMID
Uridine:phosphate alpha-D-ribosyltransferase | Phosphate + Uridine <-> Uracil + Ribose 1-phosphate | cytosol | 2.4.2.3, 2.4.2.2 | OCPOBL_01090 or OCPOBL_11075 | -
Cytidine:orthophosphate alpha-D-ribosyltransferase | Phosphate + Cytidine <-> Ribose 1-phosphate + Cytosine | cytosol | 2.4.2.3, 2.4.2.2 | OCPOBL_01090 or OCPOBL_11075 | -
Pyrimidine-nucleoside:orthophosphate alpha-D-ribosyltransferase | Phosphate + N-D-Ribosylpyrimidine -> H+ + Ribose 1-phosphate + Pyrimidine | cytosol | 2.4.2.3, 2.4.2.2 | OCPOBL_01090 or OCPOBL_11075 | -

Genes: OCPOBL_01090, OCPOBL_11075